Pathway: Pyrimidine metabolism - Xenorhabdus nematophila AN6/1
KEGG pathway xnm00240
Organism: Xenorhabdus nematophila AN6/1 (Prokaryotes > Bacteria > Enterobacteria > Xenorhabdus)
Genes are placed on KEGG's reference pathway by orthology. The organism may not use every step.
Class: Metabolism > Nucleotide metabolism

De novo pyrimidine biosynthesis, glutamine (+ PRPP) => UMP (module M00051, complete in this genome)
1) L-Glutamine => Carbamoyl phosphate. 2 ATP + L-Glutamine + HCO3- + H2O <=> 2 ADP + Orthophosphate + L-Glutamate + Carbamoyl phosphate (R00575, EC 6.3.5.5). Catalysed by carbamoyl-phosphate synthase large subunit: carB (XNC2_3651); carbamoyl-phosphate synthase small subunit: carA (XNC2_3650).
2) Carbamoyl phosphate => N-Carbamoyl-L-aspartate. Carbamoyl phosphate + L-Aspartate <=> Orthophosphate + N-Carbamoyl-L-aspartate (R01397, EC 2.1.3.2). Catalysed by aspartate carbamoyltransferase catalytic subunit: pyrB (XNC2_0524); aspartate carbamoyltransferase regulatory subunit: pyrI (XNC2_0513).
3) N-Carbamoyl-L-aspartate <=> (S)-Dihydroorotate. (S)-Dihydroorotate + H2O <=> N-Carbamoyl-L-aspartate (R01993, EC 3.5.2.3). Catalysed by dihydroorotase: pyrC (XNC2_1587).
4) (S)-Dihydroorotate <=> Orotate. (S)-Dihydroorotate + Quinone <=> Orotate + Hydroquinone (R01868, EC 1.3.5.2). Catalysed by dihydroorotate dehydrogenase: pyrD (XNC2_1546).
5) Orotate + 5-Phospho-alpha-D-ribose 1-diphosphate <=> Orotidine 5'-phosphate. Orotidine 5'-phosphate + Diphosphate <=> Orotate + 5-Phospho-alpha-D-ribose 1-diphosphate (R01870, EC 2.4.2.10). Catalysed by orotate phosphoribosyltransferase: pyrE (XNC2_0183).
6) Orotidine 5'-phosphate => UMP. Orotidine 5'-phosphate <=> UMP + CO2 (R00965, EC 4.1.1.23). Catalysed by orotidine-5'-phosphate decarboxylase: pyrF (XNC2_2317).

Pyrimidine deoxyribonucleotide biosynthesis, UDP => dTTP (module M00938, complete in this genome)
1) UDP => dUDP. dUDP + Thioredoxin disulfide + H2O <=> Thioredoxin + UDP (R02018, EC 1.17.4.1). Catalysed by ribonucleoside-diphosphate reductase alpha chain: nrdA (XNC2_2752); ribonucleoside-diphosphate reductase beta chain: nrdB (XNC2_2753).
2) dUDP <=> dUTP. ATP + dUDP <=> ADP + dUTP (R02331, EC 2.7.4.6). Catalysed by nucleoside-diphosphate kinase: ndk (XNC2_3187).
3) dUTP => dUMP. dUTP + H2O <=> dUMP + Diphosphate (R02100, EC 3.6.1.23). Catalysed by dUTP diphosphatase: dut (XNC2_0181).
4) dUMP => dTMP. dUMP + 5,10-Methylenetetrahydrofolate <=> Dihydrofolate + dTMP (R02101, EC 2.1.1.45). Catalysed by thymidylate synthase: thyA (XNC2_3901).
5) dTMP => dTDP. ATP + dTMP <=> ADP + dTDP (R02094, EC 2.7.4.9). Catalysed by dTMP kinase: tmk (XNC2_2628).
6) dTDP <=> dTTP. ATP + dTDP <=> ADP + dTTP (R02093, EC 2.7.4.6). Catalysed by nucleoside-diphosphate kinase: ndk.

Pyrimidine ribonucleotide biosynthesis, UMP => UDP/UTP,CDP/CTP (module M00052, complete in this genome)
1) UMP <=> UDP. ATP + UMP <=> ADP + UDP (R00158, EC 2.7.4.22). Catalysed by uridylate kinase: pyrH (XNC2_3858).
2) UDP <=> UTP. ATP + UDP <=> ADP + UTP (R00156, EC 2.7.4.6). Catalysed by nucleoside-diphosphate kinase: ndk.
3) UTP => CTP. ATP + UTP + Ammonia <=> ADP + Orthophosphate + CTP (R00571, EC 6.3.4.2). Catalysed by CTP synthase: pyrG (XNC2_0863). Alternatively: ATP + UTP + L-Glutamine + H2O <=> ADP + Orthophosphate + CTP + L-Glutamate (R00573, EC 6.3.4.2). Catalysed by CTP synthase: pyrG.
4) CTP <=> CDP. ATP + CDP <=> ADP + CTP (R00570, EC 2.7.4.6). Catalysed by nucleoside-diphosphate kinase: ndk.

Deoxyribonucleotide biosynthesis, ADP/GDP/CDP/UDP => dATP/dGTP/dCTP/dUTP (module M00053, complete in this genome)
1) ADP => dADP. dADP + Thioredoxin disulfide + H2O <=> Thioredoxin + ADP (R02017, EC 1.17.4.1). Catalysed by ribonucleoside-diphosphate reductase alpha chain: nrdA; ribonucleoside-diphosphate reductase beta chain: nrdB.
2) dADP => dATP. ATP + dADP <=> ADP + dATP (R01137, EC 2.7.4.6). Catalysed by nucleoside-diphosphate kinase: ndk.
3) New starting compound: GDP => dGDP. dGDP + Thioredoxin disulfide + H2O <=> GDP + Thioredoxin (R02019, EC 1.17.4.1). Catalysed by ribonucleoside-diphosphate reductase alpha chain: nrdA; ribonucleoside-diphosphate reductase beta chain: nrdB.
4) dGDP => dGTP. ATP + dGDP <=> ADP + dGTP (R01857, EC 2.7.4.6). Catalysed by nucleoside-diphosphate kinase: ndk.
5) New starting compound: CDP => dCDP. dCDP + Thioredoxin disulfide + H2O <=> Thioredoxin + CDP (R02024, EC 1.17.4.1). Catalysed by ribonucleoside-diphosphate reductase alpha chain: nrdA; ribonucleoside-diphosphate reductase beta chain: nrdB.
6) dCDP <=> dCTP. ATP + dCDP <=> ADP + dCTP (R02326, EC 2.7.4.6). Catalysed by nucleoside-diphosphate kinase: ndk.
7) New starting compound: UDP => dUDP. Reaction R02018 (nrdA, nrdB), as in step 1 of module M00938.
8) dUDP <=> dUTP. Reaction R02331 (ndk), as in step 2 of module M00938.

Further reactions
* 3-Oxopropanoate => 3-Hydroxypropanoate. 3-Hydroxypropanoate + NADP+ <=> 3-Oxopropanoate + NADPH + H+ (R09289, EC 1.1.1.-). Catalysed by 3-hydroxy acid dehydrogenase / malonic semialdehyde reductase: ydfG (XNC2_2224).
* Uracil => UMP. UMP + Diphosphate <=> Uracil + 5-Phospho-alpha-D-ribose 1-diphosphate (R00966, EC 2.4.2.9). Catalysed by uracil phosphoribosyltransferase: upp (XNC2_2569).
* UMP => Uridine. UMP + H2O <=> Uridine + Orthophosphate (R00963, EC 3.1.3.5). Catalysed by 5'/3'-nucleotidase: surE (XNC2_3703); 5'-nucleotidase / UDP-sugar diphosphatase: ushA (XNC2_0925).
* Uridine => UMP. ATP + Uridine <=> ADP + UMP (R00964, EC 2.7.1.48). Catalysed by uridine kinase: udk (XNC2_1460).
* Uracil <=> Pseudouridine 5'-phosphate. Uracil + D-Ribose 5-phosphate <=> Pseudouridine 5'-phosphate + H2O (R01055, EC 4.2.1.70). Catalysed by pseudouridylate synthase: XNC2_2003.
* Uridine => UMP. UTP + Uridine <=> UDP + UMP (R00967). Catalysed by uridine kinase: udk.
* Uridine => UMP. GTP + Uridine <=> GDP + UMP (R00968, EC 2.7.1.48). Catalysed by uridine kinase: udk.
* Uridine => UMP. ITP + Uridine <=> IDP + UMP (R00970). Catalysed by uridine kinase: udk.
* Uridine => Uracil. Uridine + H2O <=> Uracil + D-Ribose (R01080, EC 3.2.2.3). Catalysed by inosine/uridine nucleosidase: rihB (XNC2_3476).
* Uridine <=> Uracil. Uridine + Orthophosphate <=> Uracil + alpha-D-Ribose 1-phosphate (R01876, EC 2.4.2.3). Catalysed by uridine phosphorylase: udp (XNC2_3743).
* Uridine => UMP. dGTP + Uridine <=> dGDP + UMP (R01880). Catalysed by uridine kinase: udk.
* Uridine => UMP. dTTP + Uridine <=> dTDP + UMP (R02097). Catalysed by uridine kinase: udk.
* Uridine => UMP. dCTP + Uridine <=> dCDP + UMP (R02327). Catalysed by uridine kinase: udk.
* Uridine => UMP. dUTP + Uridine <=> dUDP + UMP (R02332). Catalysed by uridine kinase: udk.
* dUMP => dUDP. ATP + dUMP <=> ADP + dUDP (R02098, EC 2.7.4.9). Catalysed by dTMP kinase: tmk.
* dUMP => Deoxyuridine. dUMP + H2O <=> Deoxyuridine + Orthophosphate (R02102, EC 3.1.3.5, 3.1.3.89). Catalysed by 5'/3'-nucleotidase: surE; 5'-deoxynucleotidase: XNC2_2701; 5'-nucleotidase / UDP-sugar diphosphatase: ushA.
* Deoxyuridine => dUMP. ATP + Deoxyuridine <=> ADP + dUMP (R02099, EC 2.7.1.21). Catalysed by thymidine kinase: tdk (XNC2_2389).
* Deoxyuridine <=> Uracil. Deoxyuridine + Orthophosphate <=> Uracil + 2-Deoxy-D-ribose 1-phosphate (R02484, EC 2.4.2.3, 2.4.2.4). Catalysed by uridine phosphorylase: udp; thymidine phosphorylase: deoA (XNC2_3661).
* dTMP => Thymidine. dTMP + H2O <=> Thymidine + Orthophosphate (R01569, EC 3.1.3.5, 3.1.3.89). Catalysed by 5'/3'-nucleotidase: surE; 5'-deoxynucleotidase: XNC2_2701; 5'-nucleotidase / UDP-sugar diphosphatase: ushA.
* Thymidine => dTMP. ATP + Thymidine <=> ADP + dTMP (R01567, EC 2.7.1.21). Catalysed by thymidine kinase: tdk.
* Thymidine <=> Thymine + 2-Deoxy-D-ribose 1-phosphate. Thymidine + Orthophosphate <=> Thymine + 2-Deoxy-D-ribose 1-phosphate (R01570, EC 2.4.2.4). Catalysed by thymidine phosphorylase: deoA.
* dTTP => dTMP. dTTP + H2O <=> dTMP + Diphosphate (R11323, EC 3.6.1.9, 3.6.1.-). Catalysed by nucleoside triphosphate diphosphatase: XNC2_0865; nucleoside triphosphate pyrophosphatase: XNC2_0775.
* UTP => UMP. UTP + H2O <=> UMP + Diphosphate (R00662, EC 3.6.1.9, 3.6.1.-). Catalysed by nucleoside triphosphate diphosphatase: XNC2_0865; nucleoside triphosphate pyrophosphatase: XNC2_0775.
* UTP => dUTP. UTP + Formate <=> dUTP + CO2 + H2O (R11635, EC 1.1.98.6). Catalysed by ribonucleoside-triphosphate reductase (formate): nrdD (XNC2_0510).
* CTP => CMP. CTP + H2O <=> CMP + Diphosphate (R00515, EC 3.6.1.9, 3.6.1.-). Catalysed by nucleoside triphosphate diphosphatase: XNC2_0865; nucleoside triphosphate pyrophosphatase: XNC2_0775.
* Cytidine => CMP. ATP + Cytidine <=> ADP + CMP (R00513, EC 2.7.1.48). Catalysed by uridine kinase: udk.
* CMP => Cytidine. CMP + H2O <=> Cytidine + Orthophosphate (R00511, EC 3.1.3.5). Catalysed by 5'/3'-nucleotidase: surE; 5'-nucleotidase / UDP-sugar diphosphatase: ushA.
* Cytidine => CMP. UTP + Cytidine <=> UDP + CMP (R00516). Catalysed by uridine kinase: udk.
* CMP <=> CDP. ATP + CMP <=> ADP + CDP (R00512, EC 2.7.4.25). Catalysed by CMP/dCMP kinase: cmk (XNC2_1521).
* dCMP => Deoxycytidine. dCMP + H2O <=> Deoxycytidine + Orthophosphate (R01664, EC 3.1.3.5, 3.1.3.89). Catalysed by 5'/3'-nucleotidase: surE; 5'-deoxynucleotidase: XNC2_2701; 5'-nucleotidase / UDP-sugar diphosphatase: ushA.
* dCMP <=> dCDP. ATP + dCMP <=> ADP + dCDP (R01665, EC 2.7.4.25). Catalysed by CMP/dCMP kinase: cmk.
* 2'-Deoxy-5-hydroxymethylcytidine-5'-diphosphate => 2'-Deoxy-5-hydroxymethylcytidine-5'-triphosphate. 2'-Deoxy-5-hydroxymethylcytidine-5'-diphosphate + ATP <=> 2'-Deoxy-5-hydroxymethylcytidine-5'-triphosphate + ADP (R00139, EC 2.7.4.6). Catalysed by nucleoside-diphosphate kinase: ndk.
* Deoxycytidine => Deoxyuridine. Deoxycytidine + H2O <=> Deoxyuridine + Ammonia (R02485, EC 3.5.4.5). Catalysed by cytidine deaminase: cdd (XNC2_1455).
* dCTP => dUTP. dCTP + H2O <=> dUTP + Ammonia (R02325, EC 3.5.4.13). Catalysed by dCTP deaminase: dcd (XNC2_1461).
* Cytidine => CMP. GTP + Cytidine <=> GDP + CMP (R00517, EC 2.7.1.48). Catalysed by uridine kinase: udk.
* Cytidine => CMP. dATP + Cytidine <=> dADP + CMP (R01548). Catalysed by uridine kinase: udk.
* Cytidine => Uridine. Cytidine + H2O <=> Uridine + Ammonia (R01878, EC 3.5.4.5). Catalysed by cytidine deaminase: cdd.
* Cytidine => CMP. dGTP + Cytidine <=> dGDP + CMP (R02091). Catalysed by uridine kinase: udk.
* Cytidine => CMP. dCTP + Cytidine <=> dCDP + CMP (R02371). Catalysed by uridine kinase: udk.
* Cytidine => CMP. dUTP + Cytidine <=> dUDP + CMP (R02372). Catalysed by uridine kinase: udk.
* CTP => dCTP. CTP + Formate <=> dCTP + CO2 + H2O (R11636, EC 1.1.98.6). Catalysed by ribonucleoside-triphosphate reductase (formate): nrdD.
* Pseudouridine => Pseudouridine 5'-phosphate. ATP + Pseudouridine <=> ADP + Pseudouridine 5'-phosphate (R03315, EC 2.7.1.83). Catalysed by pseudouridine kinase: yeiC (XNC2_2002), yeiC (XNC2_1120).
* 2',3'-Cyclic UMP => 3'-UMP. 2',3'-Cyclic UMP + H2O <=> 3'-UMP (R03538, EC 3.1.4.16). Catalysed by 2',3'-cyclic-nucleotide 2'-phosphodiesterase / 3'-nucleotidase: cpdB (XNC2_3635).
* 3'-UMP => Uridine. 3'-UMP + H2O <=> Uridine + Orthophosphate (R01877, EC 3.1.3.6). Catalysed by 2',3'-cyclic-nucleotide 2'-phosphodiesterase / 3'-nucleotidase: cpdB; 5'/3'-nucleotidase: surE.
* 2',3'-Cyclic CMP => 3'-CMP. 2',3'-Cyclic CMP + H2O <=> 3'-CMP (R03929, EC 3.1.4.16). Catalysed by 2',3'-cyclic-nucleotide 2'-phosphodiesterase / 3'-nucleotidase: cpdB.
* 3'-CMP => Cytidine. 3'-CMP + H2O <=> Cytidine + Orthophosphate (R02370, EC 3.1.3.6). Catalysed by 2',3'-cyclic-nucleotide 2'-phosphodiesterase / 3'-nucleotidase: cpdB; 5'/3'-nucleotidase: surE.

Modules complete in this genome
* De novo pyrimidine biosynthesis, glutamine (+ PRPP) => UMP (M00051)
* Pyrimidine ribonucleotide biosynthesis, UMP => UDP/UTP,CDP/CTP (M00052)
* Deoxyribonucleotide biosynthesis, ADP/GDP/CDP/UDP => dATP/dGTP/dCTP/dUTP (M00053)
* Pyrimidine deoxyribonucleotide biosynthesis, UDP => dTTP (M00938)
